AGORA2 Escherichia coli KTE53: Ascorbate and aldarate metabolism
Organism: Escherichia coli KTE53
8 reactions and 11 genes.

reaction | equation | compartment | EC | gene rule | PMID
2-Dehydro-3-deoxy-L-arabinonate hydro-lyase | 2-Dehydro-3-deoxy-L-pentonate -> 2,5-Dioxopentanoate + H2O | cytosol | 4.2.1.43 | WP_000048190.1 or A1SE_RS09370 | -
L-ascorbate 6-phosphate lactonase | L-ascorbate-6-phosphate + H2O -> 3-keto-L-gulonate-6-phosphate + H+ | cytosol | 3.1.1.- | A1SE_RS22895 | -
galactarate dehydratase | D-Galactarate -> 5-Dehydro-4-deoxy-D-glucarate + H2O | cytosol | 4.2.1.42 | A1SE_RS03355 or (A1SE_RS20705 or WP_001226625.1) | -
5-dehydro-4-deoxyglucarate aldolase | 5-Dehydro-4-deoxy-D-glucarate -> 2-Hydroxy-3-oxopropanoate + Pyruvate | cytosol | 4.1.2.20 | A1SE_RS03365 | -
2-dehydro-3-deoxyglucarate aldolase (EC 4.1.2.20) | 2-Hydroxy-3-oxopropanoate + Pyruvate <-> 2-Dehydro-3-deoxy-D-glucarate | cytosol | 4.1.2.20 | A1SE_RS03365 | -
glucarate dehydratase | D-glucarate(2-) -> 5-Dehydro-4-deoxy-D-glucarate + H2O | cytosol | 4.2.1.40 | A1SE_RS05930 or WP_000098258.1 or WP_000211810.1 | -
D-glucarate hydro-lyase | D-glucarate(2-) -> 2-Dehydro-3-deoxy-D-glucarate + H2O | cytosol | 4.2.1.40 | A1SE_RS05930 or WP_000098258.1 or WP_000211810.1 | -
L-Gulono-1,4-lactone lactonohydrolase | L-gulono-1,4-lactone + H2O <-> L-gulonate + H+ | cytosol | - | WP_000635528.1 | -

Genes: WP_000048190.1, A1SE_RS09370, A1SE_RS03365, A1SE_RS22895, A1SE_RS03355, A1SE_RS20705, WP_001226625.1, A1SE_RS05930, WP_000098258.1, WP_000211810.1, WP_000635528.1